One subsystem of Path2Models BMID000000142594, a genome-scale metabolic model of Pseudomonas aeruginosa B136-33: 7 reactions and 8 genes.
The model assigns no subsystems; reactions are grouped by the KEGG pathway of their KEGG reaction, so a group may be only a fragment of its pathway. Arrows are two-way because the pipeline did not curate directions.

1. ATP:D-glucose 6-phosphotransferase, EC 2.7.1.1, 2.7.1.2
   H(+) + beta-D-glucose 6-phosphate(2-) + ADP <=> ATP + D-glucopyranose  (intracellular)
   Genes: G655_08875

2. 1D-myo-Inositol 3-phosphate phosphohydrolase, EC 3.1.3.25
   H2O + 1D-myo-inositol 3-phosphate(2-) <=> myo-inositol + phosphate  (intracellular)
   Genes: G655_05615

3. dTDP-6-deoxy-L-talose:NADP+ 4-oxidoreductase, EC 1.1.1.133, 1.1.1.134
   H(+) + dTDP-4-dehydro-6-deoxy-L-mannose(2-) + NADPH <=> NADP(+) + dTDP-6-deoxy-beta-L-mannose  (intracellular)
   Genes: G655_04335 or G655_27170

4. dTDP-4-dehydro-6-deoxy-D-glucose 3,5-epimerase, EC 5.1.3.13
   dTDP-4-dehydro-6-deoxy-L-mannose(2-) <=> dTDP-4-dehydro-6-deoxy-alpha-D-glucose  (intracellular)
   Genes: G655_27180

5. dTDPglucose 4,6-hydro-lyase, EC 4.2.1.46
   H2O + dTDP-4-dehydro-6-deoxy-alpha-D-glucose <=> dTDP-alpha-D-glucose  (intracellular)
   Genes: G655_27165

6. dTTP:alpha-D-glucose-1-phosphate thymidylyltransferase, EC 2.7.7.24, 2.7.7.33
   H(+) + diphosphate(3-) + dTDP-alpha-D-glucose <=> H(+) + dTTP(3-) + alpha-D-glucose 1-phosphate(2-)  (intracellular)
   Genes: G655_27175

7. alpha-D-Glucose 1-phosphate 1,6-phosphomutase, EC 5.4.2.2, 5.4.2.5
   beta-D-glucose 6-phosphate(2-) <=> alpha-D-glucose 1-phosphate(2-)  (intracellular)
   Genes: G655_28010

Subsystem: Streptomycin biosynthesis